38347.3 (emmamglass/PATHGENN): D-Glutamine and D-glutamate metabolism
Organism: Leptospira interrogans serovar Hardjo-prajitno
4 reactions and 6 genes.
The model file names no subsystems; reactions are grouped by the subsystem or pathway that their identifiers have in BiGG, VMH, KEGG or MetaCyc, so a group may be only a fragment of its pathway.
The model names genes by KEGG entries, such as pel:SAR11G3_00761. These are probably homologs, not this organism's own genes.

reaction | equation | compartment | EC | gene rule | PMID
rxn02286_c: UDP-N-acetylmuramate:L-alanine ligase (ADP-forming) | L-Alanine + UDP-MurNAc + ATP → UDP-N-acetylmuramoyl-L-alanine + ADP + Phosphate + H+ | cytosol | 6.3.2.8 | pel:SAR11G3_00761 or lil:LA_2051 | -
rxn02008_c: UDP-N-acetylmuramoyl-L-alanine:D-glutamate ligase(ADP-forming) | D-Glutamate + UDP-N-acetylmuramoyl-L-alanine + ATP → UDP-N-acetylmuramoyl-L-alanyl-D-glutamate + ADP + Phosphate + H+ | cytosol | 6.3.2.9 | lis:LIL_12877 | -
rxn00193_c: Glutamate Racemase | L-Glutamate ⇌ D-Glutamate | cytosol | 5.1.1.3 | lil:LA_3051 | -
rxn01153_c: D-Glutamine amidohydrolase | D-Glutamine + H2O → NH3 + D-Glutamate | cytosol | 3.5.1.2, 3.5.1.35, 3.5.1.38 | hht:F506_08165 or fmi:F0R74_09270 | -